R_gnavus (DriesClose/Validation-PaRMMoSaHN): NAD de novo biosynthesis IV (anaerobic)
Organism: an organism or community that the file does not name
6 reactions and 4 genes.

1. ATP:nicotinamide-nucleotide adenylyltransferase (rxn00105_c0), EC 2.7.7.18
   ATP + Nicotinamide ribonucleotide <=> PPi + NAD  (cytosol)
   Genes: BPNJPA_07995

2. glycerone phosphate:iminosuccinate alkyltransferase (cyclizing) (rxn02988_c0), EC 2.5.1.72
   Iminoaspartate + Glycerone-phosphate => 2 H2O + Phosphate + Quinolinate  (cytosol)
   Genes: BPNJPA_15115

3. Nicotinate-nucleotide:pyrophosphate phosphoribosyltransferase (carboxylating) (rxn02402_c0), EC 2.4.2.19
   H+ + PRPP + Quinolinate => PPi + CO2 + Nicotinate ribonucleotide  (cytosol)
   Genes: BPNJPA_15105

4. ATP:nicotinamide-nucleotide adenylyltransferase (rxn02155_c0), EC 2.7.7.18
   ATP + Nicotinate ribonucleotide <=> PPi + Deamido-NAD  (cytosol)
   Genes: BPNJPA_07995

5. deamido-NAD+:ammonia ligase (AMP-forming) (rxn00138_c0), EC 6.3.5.1
   NH3 + ATP + Deamido-NAD => PPi + 2 H+ + NAD + AMP  (cytosol)
   Genes: BPNJPA_10820

6. Deamido-NAD+:L-glutamine amido-ligase (AMP-forming) (rxn00190_c0), EC 6.3.5.1
   H2O + ATP + L-Glutamine + Deamido-NAD => PPi + 2 H+ + NAD + L-Glutamate + AMP  (cytosol)
   Genes: BPNJPA_10820